Cardiolipin Biosynthesis CL(10:0/12:0/i-16:0/a-17:0) (SMP0176873, PW178565)

Organism: Homo sapiens
Category: Metabolic

Summary:
Cardiolipin (CL) is an important component of the inner mitochondrial membrane where it constitutes about 20% of the total lipid composition. It is essential for the optimal function of numerous enzymes that are involved in mitochondrial energy metabolism (Wikipedia). Cardiolipin biosynthesis occurs mainly in the mitochondria, but there also exists an alternative synthesis route for CDP-diacylglycerol that takes place in the endoplasmic reticulum. This second route may supplement this pathway. All membrane-localized enzymes are coloured dark green in the image. First, dihydroxyacetone phosphate (or glycerone phosphate) from glycolysis is used by the cytosolic enzyme glycerol-3-phosphate dehydrogenase [NAD(+)] to synthesize sn-glycerol 3-phosphate. Second, the mitochondrial outer membrane enzyme glycerol-3-phosphate acyltransferase esterifies an acyl-group to the sn-1 position of sn-glycerol 3-phosphate to form 1-acyl-sn-glycerol 3-phosphate (lysophosphatidic acid or LPA). Third, the enzyme 1-acyl-sn-glycerol-3-phosphate acyltransferase converts LPA into phosphatidic acid (PA or 1,2-diacyl-sn-glycerol 3-phosphate) by esterifying an acyl-group to the sn-2 position of the glycerol backbone. PA is then transferred to the inner mitochondrial membrane to continue cardiolipin synthesis. Fourth, magnesium-dependent phosphatidate cytidylyltransferase catalyzes the conversion of PA into CDP-diacylglycerol. Fifth, CDP-diacylglycerol--glycerol-3-phosphate 3-phosphatidyltransferase synthesizes phosphatidylglycerophosphate (PGP). Sixth, phosphatidylglycerophosphatase and protein-tyrosine phosphatase dephosphorylates PGP to form phosphatidylglycerol (PG). Last, cardiolipin synthase catalyzes the synthesis of cardiolipin by transferring a phosphatidyl group from a second CDP-diacylglycerol to PG. It requires a divalent metal cation cofactor.

Reactions among these elements:
1. Dihydroxyacetone phosphate + NADH => Glycerol 3-phosphate + NAD; catalysed by Glycerol-3-phosphate dehydrogenase [NAD(+)], cytoplasmic (GPD1)
2. Decanoyl-CoA + Glycerol 3-phosphate => Coenzyme A + LysoPA(10:0/0:0); catalysed by Glycerol-3-phosphate acyltransferase (GPAM), glycerol-3-phosphate acyltransferase
3. LysoPA(10:0/0:0) + Lauroyl-CoA => Coenzyme A + PA(10:0/12:0); catalysed by 1-Acyl-sn-glycerol-3-phosphate acyltransferase epsilon

Proteins:
Glycerol-3-phosphate dehydrogenase [NAD(+)], cytoplasmic (GPD1, P21695); 1-Acyl-sn-glycerol-3-phosphate acyltransferase epsilon (AGPAT5, Q9NUQ2); Phosphatidate cytidylyltransferase 2 (CDS2, O95674); CDP-diacylglycerol--glycerol-3-phosphate 3-phosphatidyltransferase, mitochondrial (PGS1, Q32NB8); Phosphatidylglycerophosphatase and protein-tyrosine phosphatase 1 (PTPMT1, Q8WUK0); Cardiolipin synthase (CRLS1, Q9UJA2); Glycerol-3-phosphate acyltransferase

Genes in the diagram:
GPAM

Metabolites:
CDP-DG(10:0/12:0); CDP-DG(i-16:0/a-17:0); Coenzyme A; Cytidine monophosphate; Cytidine triphosphate; Decanoyl-CoA; Dihydroxyacetone phosphate; Glycerol 3-phosphate; Hydrogen Ion; Lauroyl-CoA; LysoPA(10:0/0:0); NAD; NADH; PA(10:0/12:0); PG(16:0/16:0); PGP(10:0/12:0); Phosphate; Pyrophosphate; Water

References:
PMID 16678169, PMID 21173190, PMID 22409430, PMID 16460752, PMID 24549054, PMID 7772607, PMID 14702039, PMID 17974005